Methanothermobacter_A_sp_ (MetabioinfomicsLab/Sanguineti_2025_code): palmitate biosynthesis II (type II fatty acid synthase)
Organism: an organism or community that the file does not name
33 reactions and 1 gene.

- ATP + CoA + Butyrate → H+ + PPi + AMP + Butyryl-CoA in the cytosol. Butanoate:CoA ligase (AMP-forming) (EC 6.2.1.3), encoded by mca_mca_bin_63425_contig_83482_916_2565.
- ATP + CoA + Palmitate → H+ + PPi + AMP + Palmitoyl-CoA in the cytosol. Palmitate:CoA ligase (AMP-forming) (EC 6.2.1.3), encoded by mca_mca_bin_63425_contig_83482_916_2565.
- ATP + CoA + fa1 → PPi + AMP + fa1coa in the cytosol. FACOAL140(ISO) (EC 6.2.1.3), encoded by mca_mca_bin_63425_contig_83482_916_2565.
- ATP + CoA + fa4 → PPi + AMP + fa4coa in the cytosol. FACOAL150(anteiso) (EC 6.2.1.3), encoded by mca_mca_bin_63425_contig_83482_916_2565.
- ATP + CoA + fa3 → PPi + AMP + fa3coa in the cytosol. FACOAL150(ISO) (EC 6.2.1.3), encoded by mca_mca_bin_63425_contig_83482_916_2565.
- ATP + CoA + fa6 → PPi + AMP + fa6coa in the cytosol. FACOAL160(ISO) (EC 6.2.1.3), encoded by mca_mca_bin_63425_contig_83482_916_2565.
- ATP + CoA + fa12 → PPi + AMP + fa12coa in the cytosol. FACOAL170(anteiso) (EC 6.2.1.3), encoded by mca_mca_bin_63425_contig_83482_916_2565.
- ATP + CoA + fa11 → PPi + AMP + fa11coa in the cytosol. FACOAL170(ISO) (EC 6.2.1.3), encoded by mca_mca_bin_63425_contig_83482_916_2565.
- ATP + CoA + Myristic acid → H+ + PPi + AMP + Myristoyl-CoA in the cytosol. acyl-coenzyme A ligase (EC 6.2.1.3), encoded by mca_mca_bin_63425_contig_83482_916_2565.
- ATP [cytosol] + CoA [cytosol] + H+ [extracellular space] + Decanoate [extracellular space] → 2 H+ [cytosol] + PPi [cytosol] + AMP [cytosol] + Decanoyl-CoA [cytosol]. fatty-acid-CoA ligase (decanoate transport via vectoral Co-A coupling) (EC 6.2.1.3), encoded by mca_mca_bin_63425_contig_83482_916_2565.
- ATP [cytosol] + CoA [cytosol] + H+ [extracellular space] + ddca [extracellular space] → 2 H+ [cytosol] + PPi [cytosol] + AMP [cytosol] + Lauroyl-CoA [cytosol]. fatty-acid-CoA ligase (dodecanoate transport via vectoral Co-A coupling) (EC 6.2.1.3), encoded by mca_mca_bin_63425_contig_83482_916_2565.
- ATP [cytosol] + CoA [cytosol] + H+ [extracellular space] + Myristic acid [extracellular space] → 2 H+ [cytosol] + PPi [cytosol] + AMP [cytosol] + Myristoyl-CoA [cytosol]. fatty-acid-CoA ligase (tetradecanoate transport via vectoral Co-A coupling) (EC 6.2.1.3), encoded by mca_mca_bin_63425_contig_83482_916_2565.
- ATP [cytosol] + CoA [cytosol] + H+ [extracellular space] + tetradecenoate [extracellular space] → H+ [cytosol] + PPi [cytosol] + AMP [cytosol] + Tetradecenoyl-CoA [cytosol]. fatty-acid-CoA ligase (tetradecenoate transport via vectoral Co-A coupling) (EC 6.2.1.3), encoded by mca_mca_bin_63425_contig_83482_916_2565.
- ATP [cytosol] + CoA [cytosol] + H+ [extracellular space] + Palmitate [extracellular space] → 2 H+ [cytosol] + PPi [cytosol] + AMP [cytosol] + Palmitoyl-CoA [cytosol]. fatty-acid-CoA ligase (hexadecanoate transport via vectoral Co-A coupling) (EC 6.2.1.3), encoded by mca_mca_bin_63425_contig_83482_916_2565.
- ATP [cytosol] + CoA [cytosol] + H+ [extracellular space] + hexadecenoate [extracellular space] → H+ [cytosol] + PPi [cytosol] + AMP [cytosol] + Hexadecenoyl-CoA [cytosol]. fatty-acid-CoA ligase (hexadecenoate transport via vectoral Co-A coupling) (EC 6.2.1.3), encoded by mca_mca_bin_63425_contig_83482_916_2565.
- ATP [cytosol] + CoA [cytosol] + H+ [extracellular space] + ocdca [extracellular space] → 2 H+ [cytosol] + PPi [cytosol] + AMP [cytosol] + strcoa [cytosol]. fatty-acid-CoA ligase (octadecanoate transport via vectoral Co-A coupling) (EC 6.2.1.3), encoded by mca_mca_bin_63425_contig_83482_916_2565.
- ATP [cytosol] + CoA [cytosol] + H+ [extracellular space] + octadecenoate [extracellular space] → H+ [cytosol] + PPi [cytosol] + AMP [cytosol] + Octadecenoyl-CoA [cytosol]. fatty-acid-CoA ligase (octadecenoate transport via vectoral Co-A coupling) (EC 6.2.1.3), encoded by mca_mca_bin_63425_contig_83482_916_2565.
- ATP [cytosol] + CoA [cytosol] + H+ [extracellular space] + Hexanoate [extracellular space] → 2 H+ [cytosol] + PPi [cytosol] + AMP [cytosol] + Hexanoyl-CoA [cytosol]. fatty-acid-CoA ligase (hexanoate transport via vectoral Co-A coupling) (EC 6.2.1.3), encoded by mca_mca_bin_63425_contig_83482_916_2565.
- ATP [cytosol] + CoA [cytosol] + H+ [extracellular space] + octanoate [extracellular space] → 2 H+ [cytosol] + PPi [cytosol] + AMP [cytosol] + Octanoyl-CoA [cytosol]. fatty-acid-CoA ligase (octanoate transport via vectoral Co-A coupling) (EC 6.2.1.3), encoded by mca_mca_bin_63425_contig_83482_916_2565.
- ATP + CoA + octanoate → H+ + PPi + AMP + Octanoyl-CoA in the cytosol. octanoyl-CoA ligase (EC 6.2.1.3), encoded by mca_mca_bin_63425_contig_83482_916_2565.
- ATP + CoA + octadecynoate → PPi + AMP + Octadecynoyl-CoA in the cytosol. fatty-acid--CoA ligase (octadecynoate) (EC 6.2.1.3), encoded by mca_mca_bin_63425_contig_83482_916_2565.
- ATP + CoA + ocdca → H+ + PPi + AMP + strcoa in the cytosol. acyl-coenzyme A ligase (EC 6.2.1.3), encoded by mca_mca_bin_63425_contig_83482_916_2565.
- ATP + CoA + ddca → H+ + PPi + AMP + Lauroyl-CoA in the cytosol. acyl-coenzyme A ligase (EC 6.2.1.3), encoded by mca_mca_bin_63425_contig_83482_916_2565.
- ATP + CoA + Decanoate → H+ + PPi + AMP + Decanoyl-CoA in the cytosol. fatty-acid--CoA ligase (decanoate), peroxisomal (EC 6.2.1.3), encoded by mca_mca_bin_63425_contig_83482_916_2565.
- ATP + CoA + Fatty acid (Iso-C16:1) ⇌ H+ + PPi + AMP + Iso-C16:1 CoA in the cytosol. fatty-acid--CoA ligase (Iso-C16:1) (EC 6.2.1.3), encoded by mca_mca_bin_63425_contig_83482_916_2565.
- ATP + CoA + Fatty acid (Anteiso-C17:1) ⇌ H+ + PPi + AMP + Anteiso-C17:1 CoA in the cytosol. fatty-acid--CoA ligase (anteiso-C17:1) (EC 6.2.1.3), encoded by mca_mca_bin_63425_contig_83482_916_2565.
- ATP + CoA + Fatty acid (Iso-C17:1) ⇌ H+ + PPi + AMP + Iso-C17:1 CoA in the cytosol. fatty-acid--CoA ligase (Iso-C17:1) (EC 6.2.1.3), encoded by mca_mca_bin_63425_contig_83482_916_2565.
- ATP + CoA + fa1 → PPi + AMP + Iso-C14:0 CoA in the cytosol. fatty-acid--CoA ligase (Iso-C14:0) (EC 6.2.1.3), encoded by mca_mca_bin_63425_contig_83482_916_2565.
- ATP + CoA + fa4 → PPi + AMP + Anteiso-C15:0 CoA in the cytosol. fatty-acid--CoA ligase (anteiso-C15:0) (EC 6.2.1.3), encoded by mca_mca_bin_63425_contig_83482_916_2565.
- ATP + CoA + fa3 → PPi + AMP + Iso-C15:0 CoA in the cytosol. fatty-acid--CoA ligase (Iso-C15:0) (EC 6.2.1.3), encoded by mca_mca_bin_63425_contig_83482_916_2565.
- ATP + CoA + fa6 → PPi + AMP + Iso-C16:0 CoA in the cytosol. fatty-acid--CoA ligase (Iso-C16:0) (EC 6.2.1.3), encoded by mca_mca_bin_63425_contig_83482_916_2565.
- ATP + CoA + fa11 → PPi + AMP + Iso-C17:0 CoA in the cytosol. fatty-acid--CoA ligase (Iso-C17:0) (EC 6.2.1.3), encoded by mca_mca_bin_63425_contig_83482_916_2565.
- ATP + CoA + Oleate → H+ + PPi + AMP + cis-octadec-9-enoyl-coa in the cytosol. acyl coa transferase (c18:1(c9)) (EC 6.2.1.3), encoded by mca_mca_bin_63425_contig_83482_916_2565.